Pentose and glucuronate interconversions in Klebsiella pneumoniae subsp pneumoniae KPNIH6
Subsystem of AGORA2 Klebsiella pneumoniae subsp pneumoniae KPNIH6, a genome-scale metabolic model of Klebsiella pneumoniae subsp pneumoniae KPNIH6, version 2.01. It holds 34 reactions and 68 genes.
Reactions are grouped by the subsystem they have in other AGORA2 strains.

1. 2-dehydro-3-deoxy-D-pentonate aldolase
   2-Dehydro-3-deoxy-L-pentonate <=> glycolaldehyde + Pyruvate  (cytoplasm)
   Genes: WP_004151527.1 or WP_002887558.1

2. 2-Dehydro-3-deoxy-D-fuconate glycolaldehyde
   2-Dehydro-3-deoxy-D-fuconate <=> (R)-lactaldehyde + Pyruvate  (cytoplasm)
   Genes: WP_004151527.1 or WP_002887558.1

3. lacaldehyde reductase (R-propane-1,2-diol forming), EC 1.1.1.77
   H+ + (R)-lactaldehyde + NADH <=> (R)-propane-1,2-diol + NAD+  (cytoplasm)
   Genes: KPNIH6_RS14875 or WP_002882871.1 or WP_004151075.1

4. Lacaldehyde reductase (R-propane-1,2-diol forming), NADPH, EC 1.1.1.21
   H+ + (R)-lactaldehyde + NADPH <=> (R)-propane-1,2-diol + NADP+  (cytoplasm)
   Genes: KPNIH6_RS19005

5. arabinose-5-phosphate isomerase, EC 5.3.1.13
   D-ribulose 5-phosphate(2-) <=> D-Arabinose 5-phosphate  (cytoplasm)
   Genes: KPNIH6_RS24955

6. ATP:D-arabinose 5-phosphotransferase
   D-Arabinose + ATP <=> ADP + D-Arabinose 5-phosphate + H+  (cytoplasm)
   Genes: KPNIH6_RS21080 or KPNIH6_RS16850

7. D-arabitol dehydrogenase, EC 1.1.1.11
   D-Arabitol + NAD+ <=> H+ + NADH + D-xylulose  (cytoplasm)
   Genes: KPNIH6_RS11110 or WP_002912678.1 or KPNIH6_RS11110 or WP_002912678.1

8. xylose isomerase, EC 5.3.1.5
   aldehydo-D-xylose <=> D-xylulose  (cytoplasm)
   Genes: KPNIH6_RS06350 or WP_002891476.1 or WP_002923185.1 or WP_002922139.1 or WP_002914200.1 or KPNIH6_RS05225 or KPNIH6_RS14015 or WP_002884631.1

9. L-arabinitol:NADP oxidoreductase, EC 1.1.1.21
   L-arabinitol + NADP+ <=> L-arabinose + H+ + NADPH  (cytoplasm)

10. L-arabinose isomerase, EC 5.3.1.4
   L-arabinose <=> L-Ribulose  (cytoplasm)
   Genes: WP_002888357.1 or KPNIH6_RS21705 or KPNIH6_RS20540 or KPNIH6_RS15965 or WP_002903312.1

11. altronate hydrolase, EC 4.2.1.7
   D-Altronate => 2-Dehydro-3-deoxy-D-gluconate + H2O  (cytoplasm)
   Genes: WP_002917898.1 or KPNIH6_RS25400

12. 2-dehydro-3-deoxygluconokinase, EC 2.7.1.178, 2.7.1.45
   2-Dehydro-3-deoxy-D-gluconate + ATP => 2-Dehydro-3-deoxy-D-gluconate 6-phosphate + ADP + H+  (cytoplasm)
   Genes: KPNIH6_RS18145

13. 2-deoxy-D-gluconate 3-dehydrogenase
   2-Dehydro-3-deoxy-D-gluconate + NAD+ <=> 2,5-Diketo-3-deoxy-D-gluconate + H+ + NADH  (cytoplasm)
   Genes: KPNIH6_RS09180 or KPNIH6_RS19250 or WP_002901621.1 or WP_002916003.1

14. ATP:D-glucuronate 1-phosphotransferase
   ATP + D-glucuronate <=> 1-Phospho-alpha-D-glucuronate + ADP  (cytoplasm)
   Genes: KPNIH6_RS11090

15. 2-dehydro-L-gulonate reductase (NADPH)
   2-Dehydro-L-gulonate + H+ + NADPH <=> L-Idonate + NADP+  (cytoplasm)
   Genes: WP_002908285.1 or WP_002908287.1

16. 2-deoxy-D-gluconate 3-dehydrogenase
   2-Deoxy-D-gluconate + NAD+ <=> 3-Dehydro-2-deoxy-D-gluconate + H+ + NADH  (cytoplasm)
   Genes: KPNIH6_RS09180 or WP_002916003.1 or WP_002901621.1 or KPNIH6_RS19250

17. D ribose aldose ketose isomerase
   D-ribose <=> D-ribulose  (cytoplasm)
   Genes: KPNIH6_RS09075

18. ribitol dehydrogenase, EC 1.1.1.56
   NAD+ + D-ribitol <=> H+ + NADH + D-ribulose  (cytoplasm)
   Genes: KPNIH6_RS11095 or KPNIH6_RS11095

19. L-Galactono-1,4-lactone:oxygen 3-oxidoreductase
   L-Galactono-1,4-lactone + O2 <=> L-ascorbate + Hydrogen peroxide + H+  (cytoplasm)
   Genes: WP_002883453.1

20. D-Galactono-1,4-lactone hydroxyacylhydrolase
   gamma-D-Galactonolactone + H2O <=> D-Galactonate + H+  (cytoplasm)
   Genes: WP_002889433.1 or WP_002910438.1

21. ATP:D-galacturonate 1-phosphotransferase
   ATP + D-Galacturonate <=> ADP + D-Galacturonate 1-phosphate  (cytoplasm)
   Genes: WP_002912442.1

22. glucuronate isomerase (D-glucuronate), EC 5.3.1.12
   D-glucuronate <=> D-Fructuronate  (cytoplasm)
   Genes: WP_002917899.1 or KPNIH6_RS25395

23. Mannonate oxidoreductase, EC 1.1.1.57
   D-Mannonate + NAD+ <=> D-Fructuronate + H+ + NADH  (cytoplasm)
   Genes: WP_004151120.1 or KPNIH6_RS20885 or WP_002903726.1

24. glucuronate isomerase (D-galacturonate), EC 5.3.1.12
   D-Galacturonate <=> D-Tagaturonate  (cytoplasm)
   Genes: WP_002917899.1 or KPNIH6_RS25395

25. tagaturonate reductase, EC 1.1.1.58
   D-Altronate + NAD+ <=> H+ + NADH + D-Tagaturonate  (cytoplasm)
   Genes: WP_002887601.1 or KPNIH6_RS21120 or KPNIH6_RS16060 or WP_002904602.1

26. 3-keto-L-gulonate 6-phosphate decarboxylase, EC 4.1.1.85
   3-keto-L-gulonate-6-phosphate + H+ => CO2 + L-Xylulose 5-phosphate  (cytoplasm)
   Genes: KPNIH6_RS07010

27. L-ribulose-5-phosphate 3-epimerase
   L-Ribulose 5-phosphate <=> L-Xylulose 5-phosphate  (cytoplasm)
   Genes: 1087445.3.1828_38.peg or 1087445.3.2435_38.peg or 1087445.3.3638_38.peg

28. D-mannonate hydrolyase, EC 4.2.1.8
   D-Mannonate => 2-Dehydro-3-deoxy-D-gluconate + H2O  (cytoplasm)
   Genes: KPNIH6_RS24490 or WP_002918448.1 or WP_002912952.1 or KPNIH6_RS24890 or KPNIH6_RS16620

29. ATP:D-ribulose-5-phosphate 1-phosphotransferase, EC 2.7.1.19
   ATP + D-ribulose 5-phosphate(2-) <=> ADP + H+ + D-Ribulose 1,5-bisphosphate  (cytoplasm)
   Genes: WP_002920153.1 or KPNIH6_RS21345

30. L-ribulose-phosphate 4-epimerase, EC 5.1.3.4
   L-Ribulose 5-phosphate <=> D-xylulose 5-phosphate(2-)  (cytoplasm)
   Genes: WP_002885687.1 or WP_002888353.1 or KPNIH6_RS21700

31. Rhamnulokinase, EC 2.7.1.5
   ATP + L-xylulose <=> ADP + H+ + L-Xylulose 1-phosphate  (cytoplasm)
   Genes: KPNIH6_RS10115 or WP_002882885.1

32. UDP galactose:undecaprenyl-phosphate galactose phosphotransferase
   Undecaprenyl phosphate + UDP-D-galactose(2-) <=> alpha-D-Galactosyl-diphosphoundecaprenol + UMP  (cytoplasm)
   Genes: KPNIH6_RS11275

33. UDP-glucose 4,6-hydro-lyase (UDP-4-dehydro-6-deoxy-D-glucose-forming)
   UDPglucose <=> H2O + UDP-4-dehydro-6-deoxy-D-glucose  (cytoplasm)
   Genes: WP_002912952.1 or KPNIH6_RS24490 or WP_002918448.1 or KPNIH6_RS24890

34. UDPglucoseNAD+ oxidoreductase, EC 1.1.1.22
   H2O + 2 NAD+ + UDPglucose <=> 3 H+ + 2 NADH + UDP-D-glucuronate  (cytoplasm)
   Genes: KPNIH6_RS01095 or WP_004152483.1